A KEGG organism pathway
Organism: Sagittula sp. P11 (Prokaryotes > Bacteria > Alphaproteobacteria > Sagittula)
The steps and any description are KEGG's general ones. This genome's genes are matched to them by orthology.

## Reaction sequence 1
Step 1: L-Serine => O-Acetyl-L-serine. L-Serine + Acetyl-CoA <=> O-Acetyl-L-serine + CoA (R00586, EC 2.3.1.30). Catalysed by serine O-acetyltransferase: cysE (CDO87_01065), CDO87_10880, cysE (CDO87_16415).
Step 2: O-Acetyl-L-serine + Hydrogen sulfide => L-Cysteine. O-Acetyl-L-serine + Hydrogen sulfide <=> L-Cysteine + Acetate (R00897, EC 2.5.1.47). Catalysed by cysteine synthase: CDO87_00085, CDO87_11930.

## Reaction sequence 2 (genes listed for only part of it)
Step 1: Sulfate <=> Adenylyl sulfate. ATP + Sulfate <=> Diphosphate + Adenylyl sulfate (R00529, EC 2.7.7.4). Catalysed by sulfate adenylyltransferase: CDO87_07495.
Step 2: Adenylyl sulfate => 3'-Phosphoadenylyl sulfate. Reaction R00509. No gene is listed for this step.
Step 3: 3'-Phosphoadenylyl sulfate => Sulfite. Thioredoxin + 3'-Phosphoadenylyl sulfate <=> Thioredoxin disulfide + Sulfite + Adenosine 3',5'-bisphosphate (R02021, EC 1.8.4.8). Catalysed by phosphoadenosine phosphosulfate reductase: CDO87_19525.
Step 4: Sulfite <=> Hydrogen sulfide. Hydrogen sulfide + 3 NADP+ + 3 H2O <=> Sulfite + 3 NADPH + 3 H+ (R00858, EC 1.8.1.2). Catalysed by sulfite reductase (NADPH) flavoprotein alpha-component: CDO87_12190; sulfite reductase (NADPH) hemoprotein beta-component: CDO87_19530.

## Reaction sequence 3 (genes listed for only part of it)
Step 1: S,S-Dimethyl-beta-propiothetin => 3-(Methylthio)propanoate. Reaction R10333. No gene is listed for this step.
Step 2: 3-(Methylthio)propanoate => 3-(Methylthio)propanoyl-CoA. ATP + 3-(Methylthio)propanoate + CoA <=> AMP + Diphosphate + 3-(Methylthio)propanoyl-CoA (R10820, EC 6.2.1.44). Catalysed by 3-(methylthio)propionyl---CoA ligase: CDO87_04265, CDO87_05700.
Step 3: 3-(Methylthio)propanoyl-CoA => 3-(Methylthio)acryloyl-CoA. 3-(Methylthio)propanoyl-CoA + Acceptor <=> 3-(Methylthio)acryloyl-CoA + Reduced acceptor (R11130, EC 1.3.99.41). Catalysed by 3-(methylsulfanyl)propanoyl-CoA dehydrogenase: CDO87_03015, CDO87_12960.
Step 4: 3-(Methylthio)acryloyl-CoA => Methanethiol + Acetaldehyde. 3-(Methylthio)acryloyl-CoA + 2 H2O <=> Acetaldehyde + Methanethiol + CoA + CO2 (R10936, EC 4.2.1.155). Catalysed by (methylthio)acryloyl-CoA hydratase: CDO87_15325.

## Further reactions
- Thiosulfate => Sulfate. Thiosulfate + 5 H2O + 8 Ferricytochrome c <=> 2 Sulfate + 8 Ferrocytochrome c + 10 H+ (R10151). Catalysed by L-cysteine S-thiosulfotransferase: soxA (CDO87_03830); L-cysteine S-thiosulfotransferase: soxX (CDO87_03845); S-sulfosulfanyl-L-cysteine sulfohydrolase: soxB (CDO87_03825); sulfane dehydrogenase subunit SoxC: soxC (CDO87_03820); sulfur-oxidizing protein SoxY: soxY (CDO87_03840), CDO87_22665, CDO87_22720; sulfur-oxidizing protein SoxZ: soxZ (CDO87_03835); S-disulfanyl-L-cysteine oxidoreductase SoxD: CDO87_03815.
- 3'-Phosphoadenylyl sulfate => Adenylyl sulfate. 3'-Phosphoadenylyl sulfate + H2O <=> Adenylyl sulfate + Orthophosphate (R00508, EC 3.1.3.7). Catalysed by 3'(2'), 5'-bisphosphate nucleotidase: cysQ (CDO87_11285).
- O-Succinyl-L-homoserine + Hydrogen sulfide => Succinate + L-Homocysteine. O-Succinyl-L-homoserine + Hydrogen sulfide <=> L-Homocysteine + Succinate (R01288, EC 2.5.1.-). Catalysed by O-succinylhomoserine sulfhydrylase: CDO87_17310.
- Hydrogen sulfide => Polysulfide. n Hydrogen sulfide + n Quinone <=> Polysulfide + n Hydroquinone (R10152, EC 1.8.5.4). Catalysed by sulfide:quinone oxidoreductase: CDO87_08865.
- Sulfite => Sulfate. Sulfite + Quinone + H2O <=> Sulfate + Hydroquinone (R11487, EC 1.8.5.6). Catalysed by sulfite dehydrogenase (quinone) subunit SoeA: CDO87_10940; sulfite dehydrogenase (quinone) subunit SoeB: CDO87_10945; sulfite dehydrogenase (quinone) subunit SoeC: CDO87_10950.
- Methanethiol => Hydrogen sulfide. Methanethiol + Oxygen + H2O <=> Hydrogen sulfide + Formaldehyde + Hydrogen peroxide (R01851, EC 1.8.3.4). Catalysed by methanethiol oxidase: CDO87_12265.
- Thiosulfate => Sulfite. Thiosulfate + Cyanide ion <=> Sulfite + Thiocyanate (R01931, EC 2.8.1.1). Catalysed by thiosulfate/3-mercaptopyruvate sulfurtransferase: CDO87_06880.
- L-Homoserine => O-Succinyl-L-homoserine. Succinyl-CoA + L-Homoserine <=> CoA + O-Succinyl-L-homoserine (R01777, EC 2.3.1.46). Catalysed by homoserine O-succinyltransferase/O-acetyltransferase: CDO87_19790.

## Other genes on the map
- CDO87_04520: taurine ABC transporter substrate-binding protein [K15551]
- CDO87_04510: taurine ABC transporter permease [K15552]
- CDO87_04515: taurine ABC transporter ATP-binding protein [K10831; EC 7.6.2.7]

This pathway is Sulfur metabolism - Sagittula sp. P11.
KEGG pathway sagu00920
Class: Metabolism > Energy metabolism

Sulfur is an essential element for life and the metabolism of organic sulfur compounds plays an important role in the global sulfur cycle. Sulfur occurs in various oxidation states ranging from +6 in sulfate to -2 in sulfide (H2S). Sulfate reduction can occur in both an energy consuming assimilatory pathway and an energy producing dissimilatory pathway. The assimilatory pathway, which is found in a wide range of organisms, produces reduced sulfur compounds for the biosynthesis of S-containing amino acids and does not lead to direct excretion of sulfide. In the dissimilatory pathway, which is restricted to obligatory anaerobic bacterial and archaeal lineages, sulfate (or sulfur) is the terminal electron acceptor of the respiratory chain producing large quantities of inorganic sulfide. Both pathways start from the activation of sulfate by reaction with ATP to form adenylyl sulfate (APS). In the assimilatory pathway APS is converted to 3'-phosphoadenylyl sulfate (PAPS) and then reduced to sulfite, and sulfite is further reduced to sulfide by the assimilatory sulfite reductase. In the dissimilatory pathway APS is directly reduced to sulfite, and sulfite is further reduced to sulfide by the dissimilatory sulfite reductase. The capacity for oxidation of sulfur is quite widespread among bacteria and archaea, comprising phototrophs and chemolithoautotrophs. The SOX (sulfur-oxidation) system is a well-known sulfur oxidation pathway and is found in both photosynthetic and non-photosynthetic sulfur-oxidizing bacteria. Green sulfur bacteria and purple sulfur bacteria carry out anoxygenic photosynthesis with reduced sulfur compounds such as sulfide and elemental sulfur, as well as thiosulfate (in some species with the SOX system), as the electron donor for photoautotrophic growth. In some chemolithoautotrophic sulfur oxidizers (such as Thiobacillus denitrificans), it has been suggested that dissimilatory sulfur reduction enzymes operate in the reverse direction, forming a sulfur oxidation pathway from sulfite to APS and then to sulfate.

## Modules complete in this genome
- Cysteine biosynthesis, serine => cysteine (M00021)
- Sulfur oxidation, SOX system, thiosulfate => sulfate (M00595)
